One subsystem of Model Exported from COBRA Toolbox (gksuraishkumar/SPUM), a genome-scale metabolic model of an organism or community that the file does not name: 1139 reactions and 797 genes (part 6 of 7).

814. 8-methyl-trans-non-2-enoyl-ACP:NAD+ oxidoreductase (A-specific), EC 1.3.1.0
   NADH + H+ + 4-methyl-trans-pent-2-enoyl-ACP => NAD+ + 4-methyl-pentanoyl-ACP  (cytoplasm)
   Genes: COBRAProtein1089 [BMD_2348]

815. 6-methyl-3-hydroxy-heptanoyl-ACP hydro-lyase, EC 2.3.1.179
   H+ + Malonyl-[ACP] + 4-methyl-pentanoyl-ACP => CO2 + Acyl-carrierprotein + 6-methyl-3-oxo-heptanoyl-ACP  (cytoplasm)
   Genes: COBRAProtein565 [BMD_0697]

816. 6-methyl-trans-hept-2-enoyl-ACP:NADP+ oxidoreductase (A-specific), EC 1.1.1.0
   H+ + NADPH + 6-methyl-3-oxo-heptanoyl-ACP <=> NADP+ + 6-methyl-3-hydroxy-heptanoyl-ACP  (cytoplasm)
   Genes: COBRAProtein1086 [BMD_4207]

817. 6-methyl-heptanoyl-ACP:malonyl-[acyl-carrier-protein] C-acyltransferase (decarboxylating), EC 4.2.1.0
   6-methyl-3-hydroxy-heptanoyl-ACP <=> H2O + 6-methyl-trans-hept-2-enoyl-ACP  (cytoplasm)
   Genes: COBRAProtein1087 [BMD_2007]

818. 12-methyl-trans-tridec-2-enoyl-ACP:NAD+ oxidoreductase (A-specific), EC 1.3.1.0
   NADH + H+ + 6-methyl-trans-hept-2-enoyl-ACP => NAD+ + 6-methyl-heptanoyl-ACP  (cytoplasm)
   Genes: COBRAProtein1089 [BMD_2348]

819. 8-methyl-3-hydroxy-nonanoyl-ACP hydro-lyase, EC 2.3.1.179
   H+ + Malonyl-[ACP] + 6-methyl-heptanoyl-ACP => CO2 + Acyl-carrierprotein + 8-methyl-3-oxo-nonanoyl-ACP  (cytoplasm)
   Genes: COBRAProtein565 [BMD_0697]

820. 8-methyl-trans-non-2-enoyl-ACP:NADP+ oxidoreductase (A-specific), EC 1.1.1.0
   H+ + NADPH + 8-methyl-3-oxo-nonanoyl-ACP <=> NADP+ + 8-methyl-3-hydroxy-nonanoyl-ACP  (cytoplasm)
   Genes: COBRAProtein1086 [BMD_4207]

821. 8-methyl-nonanoyl-ACP:malonyl-[acyl-carrier-protein] C-acyltransferase (decarboxylating), EC 4.2.1.0
   8-methyl-3-hydroxy-nonanoyl-ACP <=> H2O + 8-methyl-trans-non-2-enoyl-ACP  (cytoplasm)
   Genes: COBRAProtein1087 [BMD_2007]

822. 14-methyl-trans-pentadec-2-enoyl-ACP:NAD+ oxidoreductase (A-specific), EC 1.3.1.0
   NADH + H+ + 8-methyl-trans-non-2-enoyl-ACP => NAD+ + 8-methyl-nonanoyl-ACP  (cytoplasm)
   Genes: COBRAProtein1089 [BMD_2348]

823. 10-methyl-3-hydroxy-undecanoyl-ACP hydro-lyase, EC 2.3.1.179
   H+ + Malonyl-[ACP] + 8-methyl-nonanoyl-ACP => CO2 + Acyl-carrierprotein + 10-methyl-3-oxo-undecanoyl-ACP  (cytoplasm)
   Genes: COBRAProtein565 [BMD_0697]

824. 10-methyl-trans-undec-2-enoyl-ACP:NADP+ oxidoreductase (A-specific), EC 1.1.1.0
   H+ + NADPH + 10-methyl-3-oxo-undecanoyl-ACP <=> NADP+ + 10-methyl-3-hydroxy-undecanoyl-ACP  (cytoplasm)
   Genes: COBRAProtein1086 [BMD_4207]

825. 10-methyl-undecanoyl-ACP:malonyl-[acyl-carrier-protein] C-acyltransferase (decarboxylating), EC 4.2.1.0
   10-methyl-3-hydroxy-undecanoyl-ACP <=> H2O + 10-methyl-trans-undec-2-enoyl-ACP  (cytoplasm)
   Genes: COBRAProtein1087 [BMD_2007]

826. 10-methyl-trans-undec-2-enoyl-ACP:NADP+ oxidoreductase (A-specific), EC 1.3.1.0
   NADH + H+ + 10-methyl-trans-undec-2-enoyl-ACP => NAD+ + 10-methyl-undecanoyl-ACP  (cytoplasm)
   Genes: COBRAProtein1088 [BMD_0404]

827. 12-methyl-3-hydroxy-tridecanoyl-ACP hydro-lyase, EC 2.3.1.179
   H+ + Malonyl-[ACP] + 10-methyl-undecanoyl-ACP => CO2 + Acyl-carrierprotein + 12-methyl-3-oxo-tridecanoyl-ACP  (cytoplasm)
   Genes: COBRAProtein565 [BMD_0697]

828. 12-methyl-trans-tridec-2-enoyl-ACP:NADP+ oxidoreductase (A-specific), EC 1.1.1.0
   H+ + NADPH + 12-methyl-3-oxo-tridecanoyl-ACP <=> NADP+ + 12-methyl-3-hydroxy-tridecanoyl-ACP  (cytoplasm)
   Genes: COBRAProtein1086 [BMD_4207]

829. 12-methyl-tridecanoyl-ACP:malonyl-[acyl-carrier-protein] C-acyltransferase (decarboxylating), EC 4.2.1.0
   12-methyl-3-hydroxy-tridecanoyl-ACP <=> H2O + 12-methyl-trans-tridec-2-enoyl-ACP  (cytoplasm)
   Genes: COBRAProtein1087 [BMD_2007]

830. 12-methyl-tetra-decanoyl-ACP:[acyl-carrier-protein] transferase, EC 1.3.1.0
   NADH + H+ + 12-methyl-trans-tridec-2-enoyl-ACP => NAD+ + 12-methyl-tridecanoyl-ACP  (cytoplasm)
   Genes: COBRAProtein1089 [BMD_2348]

831. 14-methyl-3-hydroxy-pentadecanoyl-ACP hydro-lyase, EC 2.3.1.179
   H+ + Malonyl-[ACP] + 12-methyl-tridecanoyl-ACP => CO2 + Acyl-carrierprotein + 14-methyl-3-oxo-pentadecanoyl-ACP  (cytoplasm)
   Genes: COBRAProtein565 [BMD_0697]

832. 14-methyl-trans-pentadec-2-enoyl-ACP:NADP+ oxidoreductase (A-specific), EC 1.1.1.0
   H+ + NADPH + 14-methyl-3-oxo-pentadecanoyl-ACP <=> NADP+ + 14-methyl-3-hydroxy-pentadecanoyl-ACP  (cytoplasm)
   Genes: COBRAProtein1086 [BMD_4207]

833. 4-methyl-trans-hex-2-enoyl-ACP:NAD+ oxidoreductase (A-specific), EC 4.2.1.0
   14-methyl-3-hydroxy-pentadecanoyl-ACP <=> H2O + 14-methyl-trans-pentadec-2-enoyl-ACP  (cytoplasm)
   Genes: COBRAProtein1087 [BMD_2007]

834. 14-methyl-hexa-decanoyl-ACP:[acyl-carrier-protein] transferase, EC 1.3.1.0
   NADH + H+ + 14-methyl-trans-pentadec-2-enoyl-ACP => NAD+ + 14-methyl-pentadecanoyl-ACP  (cytoplasm)
   Genes: COBRAProtein1089 [BMD_2348]

835. 5-methyl-trans-hex-2-enoyl-ACP:NADP+ oxidoreductase (A-specific), EC 1.1.1.0
   H+ + NADPH + 5-methyl-3-oxo-hexanoyl-ACP <=> NADP+ + 5-methyl-3-hydroxy-hexanoyl-ACP  (cytoplasm)
   Genes: COBRAProtein1086 [BMD_4207]

836. 5-methyl-hexanoyl-ACP:malonyl-[acyl-carrier-protein] C-acyltransferase (decarboxylating), EC 4.2.1.0
   5-methyl-3-hydroxy-hexanoyl-ACP <=> H2O + 5-methyl-trans-hex-2-enoyl-ACP  (cytoplasm)
   Genes: COBRAProtein1087 [BMD_2007]

837. 9-methyl-trans-dec-2-enoyl-ACP:NAD+ oxidoreductase (A-specific), EC 1.3.1.0
   NADH + H+ + 5-methyl-trans-hex-2-enoyl-ACP => NAD+ + 5-methyl-hexanoyl-ACP  (cytoplasm)
   Genes: COBRAProtein1089 [BMD_2348]

838. 7-methyl-3-hydroxy-octanoyl-ACP hydro-lyase, EC 2.3.1.179
   H+ + Malonyl-[ACP] + 5-methyl-hexanoyl-ACP => CO2 + Acyl-carrierprotein + 7-methyl-3-oxo-octanoyl-ACP  (cytoplasm)
   Genes: COBRAProtein565 [BMD_0697]

839. 7-methyl-trans-oct-2-enoyl-ACP:NADP+ oxidoreductase (A-specific), EC 1.1.1.0
   H+ + NADPH + 7-methyl-3-oxo-octanoyl-ACP <=> NADP+ + 7-methyl-3-hydroxy-octanoyl-ACP  (cytoplasm)
   Genes: COBRAProtein1086 [BMD_4207]

840. 7-methyl-octanoyl-ACP:malonyl-[acyl-carrier-protein] C-acyltransferase (decarboxylating), EC 4.2.1.0
   7-methyl-3-hydroxy-octanoyl-ACP <=> H2O + 7-methyl-trans-oct-2-enoyl-ACP  (cytoplasm)
   Genes: COBRAProtein1087 [BMD_2007]

841. 11-methyl-trans-dodec-2-enoyl-ACP:NAD+ oxidoreductase (A-specific), EC 1.3.1.0
   NADH + H+ + 7-methyl-trans-oct-2-enoyl-ACP => NAD+ + 7-methyl-octanoyl-ACP  (cytoplasm)
   Genes: COBRAProtein1089 [BMD_2348]

842. 9-methyl-3-hydroxy-decanoyl-ACP hydro-lyase, EC 2.3.1.179
   H+ + Malonyl-[ACP] + 7-methyl-octanoyl-ACP => CO2 + Acyl-carrierprotein + 9-methyl-3-oxo-decanoyl-ACP  (cytoplasm)
   Genes: COBRAProtein565 [BMD_0697]

843. 9-methyl-trans-dec-2-enoyl-ACP:NADP+ oxidoreductase (A-specific), EC 1.1.1.0
   H+ + NADPH + 9-methyl-3-oxo-decanoyl-ACP <=> NADP+ + 9-methyl-3-hydroxy-decanoyl-ACP  (cytoplasm)
   Genes: COBRAProtein1086 [BMD_4207]

844. 9-methyl-decanoyl-ACP:malonyl-[acyl-carrier-protein] C-acyltransferase (decarboxylating), EC 4.2.1.0
   9-methyl-3-hydroxy-decanoyl-ACP <=> H2O + 9-methyl-trans-dec-2-enoyl-ACP  (cytoplasm)
   Genes: COBRAProtein1087 [BMD_2007]

845. 13-methyl-trans-tetra-dec-2-enoyl-ACP:NAD+ oxidoreductase (A-specific), EC 1.3.1.0
   NADH + H+ + 9-methyl-trans-dec-2-enoyl-ACP => NAD+ + 9-methyl-decanoyl-ACP  (cytoplasm)
   Genes: COBRAProtein1089 [BMD_2348]

846. 11-methyl-3-hydroxy-dodecanoyl-ACP hydro-lyase, EC 2.3.1.179
   H+ + Malonyl-[ACP] + 9-methyl-decanoyl-ACP => CO2 + Acyl-carrierprotein + 11-methyl-3-oxo-dodecanoyl-ACP  (cytoplasm)
   Genes: COBRAProtein565 [BMD_0697]

847. 11-methyl-trans-dodec-2-enoyl-ACP:NADP+ oxidoreductase (A-specific), EC 1.1.1.0
   H+ + NADPH + 11-methyl-3-oxo-dodecanoyl-ACP <=> NADP+ + 11-methyl-3-hydroxy-dodecanoyl-ACP  (cytoplasm)
   Genes: COBRAProtein1086 [BMD_4207]

848. 11-methyl-dodecanoyl-ACP:malonyl-[acyl-carrier-protein] C-acyltransferase (decarboxylating), EC 4.2.1.0
   11-methyl-3-hydroxy-dodecanoyl-ACP <=> H2O + 11-methyl-trans-dodec-2-enoyl-ACP  (cytoplasm)
   Genes: COBRAProtein1087 [BMD_2007]

849. 15-methyl-trans-hexa-dec-2-enoyl-ACP:NAD+ oxidoreductase (A-specific), EC 1.3.1.0
   NADH + H+ + 11-methyl-trans-dodec-2-enoyl-ACP => NAD+ + 11-methyl-dodecanoyl-ACP  (cytoplasm)
   Genes: COBRAProtein1089 [BMD_2348]

850. 13-methyl-3-hydroxy-tetra-decanoyl-ACP hydro-lyase, EC 2.3.1.179
   H+ + Malonyl-[ACP] + 11-methyl-dodecanoyl-ACP => CO2 + Acyl-carrierprotein + 13-methyl-3-oxo-tetra-decanoyl-ACP  (cytoplasm)
   Genes: COBRAProtein565 [BMD_0697]

851. 13-methyl-trans-tetra-dec-2-enoyl-ACP:NADP+ oxidoreductase (A-specific), EC 1.1.1.0
   H+ + NADPH + 13-methyl-3-oxo-tetra-decanoyl-ACP <=> NADP+ + 13-methyl-3-hydroxy-tetra-decanoyl-ACP  (cytoplasm)
   Genes: COBRAProtein1086 [BMD_4207]

852. 13-methyl-tetra-decanoyl-ACP:malonyl-[acyl-carrier-protein] C-acyltransferase (decarboxylating), EC 4.2.1.0
   13-methyl-3-hydroxy-tetra-decanoyl-ACP <=> H2O + 13-methyl-trans-tetra-dec-2-enoyl-ACP  (cytoplasm)
   Genes: COBRAProtein1087 [BMD_2007]

853. 4-methyl-trans-pent-2-enoyl-ACP:NAD+ oxidoreductase (A-specific), EC 1.3.1.0
   NADH + H+ + 13-methyl-trans-tetra-dec-2-enoyl-ACP => NAD+ + 13-methyl-tetra-decanoyl-ACP  (cytoplasm)
   Genes: COBRAProtein1089 [BMD_2348]

854. 15-methyl-3-hydroxy-hexa-decanoyl-ACP hydro-lyase, EC 2.3.1.179
   H+ + Malonyl-[ACP] + 13-methyl-tetra-decanoyl-ACP => CO2 + Acyl-carrierprotein + 15-methyl-3-oxo-hexa-decanoyl-ACP  (cytoplasm)
   Genes: COBRAProtein565 [BMD_0697]

855. 15-methyl-trans-hexa-dec-2-enoyl-ACP:NADP+ oxidoreductase (A-specific), EC 1.1.1.0
   H+ + NADPH + 15-methyl-3-oxo-hexa-decanoyl-ACP <=> NADP+ + 15-methyl-3-hydroxy-hexa-decanoyl-ACP  (cytoplasm)
   Genes: COBRAProtein1086 [BMD_4207]

856. 2-methylpropionyl-CoA:[acyl-carrier-protein] transferase, EC 4.2.1.0
   15-methyl-3-hydroxy-hexa-decanoyl-ACP <=> H2O + 15-methyl-trans-hexa-dec-2-enoyl-ACP  (cytoplasm)
   Genes: COBRAProtein1087 [BMD_2007]

857. 6-methyl-trans-hept-2-enoyl-ACP:NAD+ oxidoreductase (A-specific), EC 1.3.1.0
   NADH + H+ + 15-methyl-trans-hexa-dec-2-enoyl-ACP => NAD+ + 15-methyl-hexa-decanoyl-ACP  (cytoplasm)
   Genes: COBRAProtein1089 [BMD_2348]

858. (3R)-3-Hydroxydodecanoyl-[acyl-carrier-protein]:NADP+ oxidoreductase|3-oxoacyl-[acyl-carrier-protein] reductase (n-C12:0)|3oxoacyl-acp reductase (c12:0), EC 1.1.1.100
   NADP+ + (3R)-3-Hydroxybutanoyl-[acyl-carrierprotein] <=> H+ + NADPH + Acetoacetyl-[acp]  (cytoplasm)
   Genes: COBRAProtein566 [BMD_0641] or COBRAProtein567 [BMD_1253] or COBRAProtein568 [BMD_1290] or COBRAProtein569 [BMD_1639] or COBRAProtein570 [BMD_1976] or COBRAProtein571 [BMD_2704] or COBRAProtein572 [BMD_3454] or COBRAProtein573 [BMD_3714] or COBRAProtein574 [BMD_4112] or COBRAProtein575 [BMD_4208]

859. 3-oxoacyl-[acyl-carrier-protein] reductase, EC 1.1.1.100
   H+ + NADPH + 3-Ketoglutaryl-[acp]methylester => NADP+ + 3-Hydroxyglutaryl-[acp]methylester  (cytoplasm)
   Genes: COBRAProtein566 [BMD_0641] or COBRAProtein567 [BMD_1253] or COBRAProtein568 [BMD_1290] or COBRAProtein569 [BMD_1639] or COBRAProtein570 [BMD_1976] or COBRAProtein571 [BMD_2704] or COBRAProtein572 [BMD_3454] or COBRAProtein573 [BMD_3714] or COBRAProtein574 [BMD_4112] or COBRAProtein575 [BMD_4208]

860. 3-hydroxyacyl-[acyl-carrier-protein] dehydratase, EC 4.2.1.59
   3-Hydroxyglutaryl-[acp]methylester => H2O + Enoylglutaryl-[acp]methylester  (cytoplasm)
   Genes: COBRAProtein576 [BMD_5123]

861. enoyl-[acyl-carrier-protein] reductase (NADPH, Si-specific), EC 1.3.1.10
   H+ + NADPH + Enoylglutaryl-[acp]methylester => NADP+ + Glutaryl-[acyl-carrierprotein]methylester  (cytoplasm)
   Genes: COBRAProtein577 [BMD_3353]

862. beta-ketoacyl-[acyl-carrier-protein] synthase II, EC 2.3.1.179
   Malonyl-[ACP] + Glutaryl-[acyl-carrierprotein]methylester => CO2 + Acyl-carrierprotein + 3-Ketopimeloyl-[acp]methylester  (cytoplasm)
   Genes: COBRAProtein565 [BMD_0697]

863. 3-oxoacyl-[acyl-carrier-protein] reductase, EC 1.1.1.100
   H+ + NADPH + 3-Ketopimeloyl-[acp]methylester => NADP+ + 3-Hydroxypimeloyl-[acp]methylester  (cytoplasm)
   Genes: COBRAProtein566 [BMD_0641] or COBRAProtein567 [BMD_1253] or COBRAProtein568 [BMD_1290] or COBRAProtein569 [BMD_1639] or COBRAProtein570 [BMD_1976] or COBRAProtein571 [BMD_2704] or COBRAProtein572 [BMD_3454] or COBRAProtein573 [BMD_3714] or COBRAProtein574 [BMD_4112] or COBRAProtein575 [BMD_4208]

864. 3-hydroxyacyl-[acyl-carrier-protein] dehydratase, EC 4.2.1.59
   3-Hydroxypimeloyl-[acp]methylester => H2O + Enoylpimeloyl-[acp]methylester  (cytoplasm)
   Genes: COBRAProtein576 [BMD_5123]

865. enoyl-[acyl-carrier-protein] reductase (NADPH, Si-specific), EC 1.3.1.10
   H+ + NADPH + Enoylpimeloyl-[acp]methylester => NADP+ + Pimeloyl-[acyl-carrierprotein]methylester  (cytoplasm)
   Genes: COBRAProtein577 [BMD_3353]

866. trans-Octodec-2-enoyl-ACP hydro-lyase, EC 2.3.1.179
   H+ + Malonyl-[ACP] + hexadecanoyl-acp => CO2 + Acyl-carrierprotein + 3-Oxooctodecanoyl-ACP  (cytoplasm)
   Genes: COBRAProtein565 [BMD_0697]

867. Octodecanoyl-ACP:NADP+ oxidoreductase (A-specific), EC 1.1.1.0
   H+ + NADPH + 3-Oxooctodecanoyl-ACP <=> NADP+ + 3-Hydroxyoctodecanoyl-ACP  (cytoplasm)
   Genes: COBRAProtein1086 [BMD_4207]

868. trans-Octodec-2-enoyl-ACP:NAD+ oxidoreductase (A-specific), EC 4.2.1.0
   3-Hydroxyoctodecanoyl-ACP <=> H2O + trans-Octodec-2-enoyl-ACP  (cytoplasm)

869. nicotinate phosphoribosyltransferase, EC 1.3.1.0
   NADH + H+ + trans-Octodec-2-enoyl-ACP => NAD+ + Octodecanoyl-ACP  (cytoplasm)
   Genes: COBRAProtein551 [BMD_1222]

870. Tetradecanoyl-[acyl-carrier protein]:malonyl-[acyl-carrier-protein]|C-acyltransferase (decarboxylating)|3-oxoacyl-[acyl-carrier-protein] synthase (n-C16:0)|3oxoacyl-acp synthase (c16:0), EC 2.3.1.179, 2.3.1.180
   H+ + Malonyl-[ACP] + octanoyl-[acyl-carrierprotein] => CO2 + Acyl-carrierprotein + 3-Oxodecanoyl-[acp]  (cytoplasm)
   Genes: COBRAProtein472 [BMD_0696] or COBRAProtein473 [BMD_2082] or COBRAProtein565 [BMD_0697]

871. (3R)-3-Hydroxybutanoyl-[acyl-carrier protein]:NADP+ oxidoreductase|3oxoacyl-acp reductase (c4:0), EC 1.1.1.100
   NADP+ + (3R)-3-Hydroxydecanoyl-[acyl-carrierprotein] <=> H+ + NADPH + 3-Oxodecanoyl-[acp]  (cytoplasm)
   Genes: COBRAProtein566 [BMD_0641] or COBRAProtein567 [BMD_1253] or COBRAProtein568 [BMD_1290] or COBRAProtein569 [BMD_1639] or COBRAProtein570 [BMD_1976] or COBRAProtein571 [BMD_2704] or COBRAProtein572 [BMD_3454] or COBRAProtein573 [BMD_3714] or COBRAProtein574 [BMD_4112] or COBRAProtein575 [BMD_4208]

872. dodecanoyl-[acyl-carrier-protein]:malonyl-[acyl-carrier-protein]|C-acyltransferase (decarboxylating)|3-oxoacyl-[acyl-carrier-protein] synthase (n-C14:0)|3oxoacyl-acp synthase (c14:0), EC 2.3.1.179, 2.3.1.180
   H+ + Malonyl-[ACP] + Tetradecanoyl-[acp] => CO2 + Acyl-carrierprotein + 3-Oxohexadecanoyl-[acp]  (cytoplasm)
   Genes: COBRAProtein565 [BMD_0697]

873. (3R)-3-Hydroxyhexanoyl-[acyl-carrier-protein]:NADP+ oxidoreductase|3-oxoacyl-[acyl-carrier-protein] reductase (n-C6:0)|3oxoacyl-acp reductase (c6:0), EC 1.1.1.100
   NADP+ + (3R)-3-Hydroxypalmitoyl-[acyl-carrierprotein] <=> H+ + NADPH + 3-Oxohexadecanoyl-[acp]  (cytoplasm)
   Genes: COBRAProtein566 [BMD_0641] or COBRAProtein567 [BMD_1253] or COBRAProtein568 [BMD_1290] or COBRAProtein569 [BMD_1639] or COBRAProtein570 [BMD_1976] or COBRAProtein571 [BMD_2704] or COBRAProtein572 [BMD_3454] or COBRAProtein573 [BMD_3714] or COBRAProtein574 [BMD_4112] or COBRAProtein575 [BMD_4208]

874. butyryl-[acyl-carrier protein]:malonyl-[acyl-carrier-protein]|C-acyltransferase (decarboxylating)|3-oxoacyl-[acyl-carrier-protein] synthase (n-C6:0)|3oxoacyl-acp synthase (c6:0), EC 2.3.1.179, 2.3.1.180
   H+ + Malonyl-[ACP] + Dodecanoyl-[acyl-carrierprotein] => CO2 + Acyl-carrierprotein + 3-Oxotetradecanoyl-[acp]  (cytoplasm)
   Genes: COBRAProtein565 [BMD_0697]

875. Octanoyl-[acyl-carrier protein]:malonyl-[acyl-carrier-protein]|C-acyltransferase (decarboxylating)|3-oxoacyl-[acyl-carrier-protein] synthase (n-C10:0)|3oxoacyl-acp synthase (c10:0), EC 1.1.1.100
   NADP+ + (3R)-3-Hydroxytetradecanoyl-[acyl-carrierprotein] <=> H+ + NADPH + 3-Oxotetradecanoyl-[acp]  (cytoplasm)
   Genes: COBRAProtein566 [BMD_0641] or COBRAProtein567 [BMD_1253] or COBRAProtein568 [BMD_1290] or COBRAProtein569 [BMD_1639] or COBRAProtein570 [BMD_1976] or COBRAProtein571 [BMD_2704] or COBRAProtein572 [BMD_3454] or COBRAProtein573 [BMD_3714] or COBRAProtein574 [BMD_4112] or COBRAProtein575 [BMD_4208]

876. Acyl-[acyl-carrier-protein]:malonyl-[acyl-carrier-protein]|C-acyltransferase (decarboxylating)|beta-ketoacyl-ACP synthase|b-ketoacyl synthase|KAS14|beta-ketoacyl-ACPsynthase|3oxoacyl-acp synthase (c4:0), EC 2.3.1.179, 2.3.1.180
   H+ + Malonyl-[ACP] + Butyryl-[acp] => CO2 + Acyl-carrierprotein + 3-Oxohexanoyl-[acp]  (cytoplasm)
   Genes: COBRAProtein565 [BMD_0697]

877. (3R)-3-Hydroxydecanoyl-[acyl-carrier-protein]:NADP+ oxidoreductase|3-oxoacyl-[acyl-carrier-protein] reductase (n-C10:0)|3oxoacyl-acp reductase (c10:0), EC 1.1.1.100
   NADP+ + (R)-3-Hydroxyhexanoyl-[acp] <=> H+ + NADPH + 3-Oxohexanoyl-[acp]  (cytoplasm)
   Genes: COBRAProtein566 [BMD_0641] or COBRAProtein567 [BMD_1253] or COBRAProtein568 [BMD_1290] or COBRAProtein569 [BMD_1639] or COBRAProtein570 [BMD_1976] or COBRAProtein571 [BMD_2704] or COBRAProtein572 [BMD_3454] or COBRAProtein573 [BMD_3714] or COBRAProtein574 [BMD_4112] or COBRAProtein575 [BMD_4208]

878. acetyl-CoA:[acyl-carrier-protein] S-acetyltransferase|Acetyl-CoA ACP transacylase|Acetyl-CoA ACP transacylase, mitochondrial|ACOATA|Acetyl-CoAACPtransacylase, EC 2.3.1.179, 2.3.1.180
   H+ + Malonyl-[ACP] + Decanoyl-[acp] => CO2 + Acyl-carrierprotein + 3-Oxododecanoyl-[acp]  (cytoplasm)
   Genes: COBRAProtein565 [BMD_0697]

879. (3R)-3-Hydroxyoctanoyl-[acyl-carrier-protein]:NADP+ oxidoreductase|3-oxoacyl-[acyl-carrier-protein] reductase (n-C8:0)|3oxoacyl-acp reductase (c8:0), EC 1.1.1.100
   NADP+ + (R)-3-Hydroxydodecanoyl-[acp] <=> H+ + NADPH + 3-Oxododecanoyl-[acp]  (cytoplasm)
   Genes: COBRAProtein566 [BMD_0641] or COBRAProtein567 [BMD_1253] or COBRAProtein568 [BMD_1290] or COBRAProtein569 [BMD_1639] or COBRAProtein570 [BMD_1976] or COBRAProtein571 [BMD_2704] or COBRAProtein572 [BMD_3454] or COBRAProtein573 [BMD_3714] or COBRAProtein574 [BMD_4112] or COBRAProtein575 [BMD_4208]

880. Tetradecanoyl-[acyl-carrier protein]:malonyl-CoA|C-acyltransferase(decarboxylating, oxoacyl- and enoyl-reducing and|thioester-hydrolysing)|enoyl-[acyl-carrier-protein] reductase (NADPH) (n-C14:0), EC 2.3.1.179, 2.3.1.180
   H+ + Malonyl-[ACP] + Hexanoyl-[acp] => CO2 + Acyl-carrierprotein + 3-Oxooctanoyl-[acp]  (cytoplasm)
   Genes: COBRAProtein565 [BMD_0697]

881. (3R)-3-Hydroxytetradecanoyl-[acyl-carrier-protein]:NADP+|oxidoreductase|3-oxoacyl-[acyl-carrier-protein] reductase (n-C14:0)|3oxoacyl-acp reductase (c14:0), EC 1.1.1.100
   NADP+ + (3R)-3-Hydroxyoctanoyl-[acyl-carrierprotein] <=> H+ + NADPH + 3-Oxooctanoyl-[acp]  (cytoplasm)
   Genes: COBRAProtein566 [BMD_0641] or COBRAProtein567 [BMD_1253] or COBRAProtein568 [BMD_1290] or COBRAProtein569 [BMD_1639] or COBRAProtein570 [BMD_1976] or COBRAProtein571 [BMD_2704] or COBRAProtein572 [BMD_3454] or COBRAProtein573 [BMD_3714] or COBRAProtein574 [BMD_4112] or COBRAProtein575 [BMD_4208]

882. 3-Oxooctodecanoyl-ACP:malonyl-[acyl-carrier-protein] C-acyltransferase (decarboxylating), EC 2.3.1.0
   H+ + Malonyl-[ACP] + Hexadecanoyl-[acp] => CO2 + Acyl-carrierprotein + 3-Oxooctodecanoyl-ACP  (cytoplasm)
   Genes: COBRAProtein565 [BMD_0697]

883. phosphate ABC transporter permease protein
   H2O [cytoplasm] + ATP [cytoplasm] + Orthophosphate_e [extracellular] => H+ [cytoplasm] + ADP [cytoplasm] + 2 Orthophosphate [cytoplasm]
   Genes: COBRAProtein848 [BMD_4498] or (COBRAProtein849 [BMD_4608] and COBRAProtein850 [BMD_4609] and COBRAProtein851 [BMD_4610])

884. NADH dehydrogenase (menaquinone-8 & 0 protons), EC 1.6.5.2
   NADH + H+ + Menaquinone8 => NAD+ + Menaquinol8  (cytoplasm)
   Genes: COBRAProtein425 [BMD_0918] or COBRAProtein426 [BMD_2478]

885. heptaprenyl diphosphate synthase, EC 2.5.1.30
   trans,trans-Farnesyldiphosphate + 4 Isopentenyldiphosphate => 4 Diphosphate + all-trans-Heptaprenyldiphosphate  (cytoplasm)
   Genes: COBRAProtein1012 [BMD_4317] or COBRAProtein1011 [BMD_4315]

886. isocitrate lyase, EC 4.1.3.1
   Isocitrate => Succinate + Glyoxylate  (cytoplasm)
   Genes: COBRAProtein375 [BMD_0637]

887. propionyl-CoA carboxylase, EC 6.4.1.3
   ATP + HCO3- + Propanoyl-CoA => H+ + ADP + Orthophosphate + (S)-Methylmalonyl-CoA  (cytoplasm)
   Genes: COBRAProtein116 [BMD_4412]

888. (R)-2-Methyl-3-oxopropanoyl-CoA 2-epimerase, EC 5.1.99.1
   (S)-Methylmalonyl-CoA <=> (R)-Methylmalonyl-CoA  (cytoplasm)
   Genes: COBRAProtein117 [BMD_4413]

889. acyl-CoA dehydrogenase, EC 1.3.8.7
   Propanoyl-CoA + FAD => FADH2 + Propenoyl-CoA  (cytoplasm)
   Genes: COBRAProtein109 [BMD_2315]

890. enoyl-CoA hydratase, EC 4.2.1.17
   H2O + Propenoyl-CoA <=> L-Glutamate5-semialdehyde  (cytoplasm)
   Genes: COBRAProtein110 [BMD_4718]

891. phosphate acetyltransferase (pta), EC 2.3.1.8
   Orthophosphate + Propanoyl-CoA <=> CoA + Propanoylphosphate  (cytoplasm)
   Genes: COBRAProtein368 [BMD_5188]

892. acetate kinase, EC 2.7.2.1
   ADP + Propanoylphosphate <=> ATP + Propanoate  (cytoplasm)
   Genes: COBRAProtein369 [BMD_4779]

893. acetate---CoA ligase, EC 6.2.1.1
   ATP + Propanoate => Diphosphate + Propionyladenylate  (cytoplasm)
   Genes: COBRAProtein261 [BMD_4798] or COBRAProtein260 [BMD_2437]

894. acetate---CoA ligase, EC 6.2.1.1
   CoA + Propionyladenylate => AMP + Propanoyl-CoA  (cytoplasm)
   Genes: COBRAProtein261 [BMD_4798] or COBRAProtein260 [BMD_2437]
   Evidence: PMID 17086410, 13664899, 193830, 1149184, 3114237

895. malonate-semialdehyde dehydrogenase (acetylating) / methylmalonate-semialdehyde dehydrogenase, EC 1.2.1.18
   NAD+ + CoA + (S)-Methylmalonatesemialdehyde => NADH + H+ + (R)-Methylmalonyl-CoA  (cytoplasm)
   Genes: COBRAProtein115 [BMD_4404] or COBRAProtein113 [BMD_0493] or COBRAProtein114 [BMD_1655]

896. trans,trans-Farnesyl-diphosphate:isopentenyl-diphosphate|farnesyltranstransferase, EC 1.1.1.31
   NAD+ + 3-Hydroxy-2-methylpropanoate <=> NADH + H+ + 2-Methyl-3-oxopropanoate  (cytoplasm)

897. malonate-semialdehyde dehydrogenase (acetylating) / methylmalonate-semialdehyde dehydrogenase, EC 1.2.1.27
   NAD+ + CoA + 2-Methyl-3-oxopropanoate => NADH + CO2 + Propanoyl-CoA  (cytoplasm)
   Genes: COBRAProtein115 [BMD_4404] or COBRAProtein113 [BMD_0493] or COBRAProtein114 [BMD_1655]

898. isobutyryl-CoA mutase, EC 5.4.99.13
   Isobutyryl-CoA <=> Butanoyl-CoA  (cytoplasm)
   Genes: COBRAProtein1111 [BMD_5166]

899. acyl-CoA dehydrogenase, EC 1.3.8.7
   Butanoyl-CoA + FAD => FADH2 + Crotonoyl-CoA  (cytoplasm)
   Genes: COBRAProtein109 [BMD_2315]

900. 3-methyl-2-oxobutanoate dehydrogenase (2-methylpropanoyl-transferring), EC 1.2.4.4
   3-Methyl-2-oxobutanoicacid + Thiamindiphosphate => CO2 + 2-Methyl-1-hydroxypropyl-ThPP  (cytoplasm)
   Genes: COBRAProtein1053 [BMD_4424] or COBRAProtein1054 [BMD_4425]

901. 3-methyl-2-oxobutanoate dehydrogenase (2-methylpropanoyl-transferring), EC 1.2.4.4
   4-Methyl-2-oxopentanoate + Thiamindiphosphate => CO2 + 3-Methyl-1-hydroxybutyl-ThPP  (cytoplasm)
   Genes: COBRAProtein1053 [BMD_4424] or COBRAProtein1054 [BMD_4425]

902. 3-methyl-2-oxobutanoate dehydrogenase (2-methylpropanoyl-transferring), EC 1.2.4.4
   EnzymeN6-(lipoyl)lysine + 3-Methyl-1-hydroxybutyl-ThPP => Thiamindiphosphate + [Dihydrolipoyllysine-residue(2-methylpropanoyl)transferase]S-(3-methylbutanoyl)dihydrolipoyllysine  (cytoplasm)
   Genes: COBRAProtein1053 [BMD_4424] or COBRAProtein1054 [BMD_4425]

903. dihydrolipoyllysine-residue acetyltransferase, EC 2.3.1.168
   CoA + [Dihydrolipoyllysine-residue(2-methylpropanoyl)transferase]S-(3-methylbutanoyl)dihydrolipoyllysine => 3-Methylbutanoyl-CoA + EnzymeN6-(dihydrolipoyl)lysine  (cytoplasm)
   Genes: COBRAProtein1063 [BMD_4423]

904. acyl-CoA dehydrogenase, EC 1.3.8.7
   FAD + 3-Methylbutanoyl-CoA => FADH2 + 3-Methylcrotonyl-CoA  (cytoplasm)
   Genes: COBRAProtein109 [BMD_2315]

905. acyl-CoA dehydrogenase, EC 1.3.8.7
   O2 + 2 (S)-2-Methylbutanoyl-CoA => 2 H2O + 2 2-Methylbut-2-enoyl-CoA  (cytoplasm)
   Genes: COBRAProtein109 [BMD_2315]

906. enoyl-CoA hydratase, EC 4.2.1.17
   H2O + 2-Methylbut-2-enoyl-CoA <=> (2S,3S)-3-Hydroxy-2-methylbutanoyl-CoA  (cytoplasm)
   Genes: COBRAProtein110 [BMD_4718]

907. 3-hydroxyacyl-CoA dehydrogenase, EC 1.1.1.35
   NAD+ + (2S,3S)-3-Hydroxy-2-methylbutanoyl-CoA <=> NADH + H+ + 2-Methylacetoacetyl-CoA  (cytoplasm)
   Genes: COBRAProtein111 [BMD_4992]
   Evidence: PMID 6420390, 7764969

908. (S)-2-methylbutanoyl-CoA:acceptor 2,3-oxidoreductase|acyl-CoA dehydrogenase 2-Methyl-butanoyl-CoA
   2-Methylbutanoyl-CoA <=> 2-Methylbut-2-enoyl-CoA  (cytoplasm)

909. arylformamidase, EC 3.5.1.9
   H2O + L-Formylkynurenine => H+ + Formate + L-Kynurenine  (cytoplasm)
   Genes: COBRAProtein1030 [BMD_3569]

910. L-kynurenine hydrolase, EC 3.7.1.3
   H2O + L-Kynurenine => L-Alanine + H+ + Anthranilate  (cytoplasm)
   Genes: COBRAProtein205 [BMD_3566]

911. aminomethyltransferase, EC 2.1.2.10
   H2O + 5,10-Methenyltetrahydrofolate => H+ + 5-Formyltetrahydrofolate  (cytoplasm)
   Genes: COBRAProtein56 [BMD_4471]

912. 5-formyltetrahydrofolate cyclo-ligase, EC 6.3.3.2
   ATP + 5-Formyltetrahydrofolate => ADP + Orthophosphate + 5,10-Methenyltetrahydrofolate  (cytoplasm)
   Genes: COBRAProtein598 [BMD_4492]

913. methylenetetrahydrofolate dehydrogenase (NADP+) / methenyltetrahydrofolate cyclohydrolase, EC 1.5.1.5
   NADPH + 5,10-Methenyltetrahydrofolate <=> NADP+ + 5,10-Methylenetetrahydrofolate  (cytoplasm)
   Genes: COBRAProtein600 [BMD_2060]

914. 5,10-methylenetetrahydrofolate reductase, EC 1.5.1.20
   NADH + H+ + 5,10-Methylenetetrahydrofolate => NAD+ + 5-Methyltetrahydrofolate  (cytoplasm)
   Genes: COBRAProtein73 [BMD_1274]

915. formyltetrahydrofolate deformylase, EC 3.5.1.10
   H2O + 10-Formyltetrahydrofolate => H+ + Tetrahydrofolate + Formate  (cytoplasm)
   Genes: COBRAProtein1031 [BMD_4046]

916. dihydropteroate synthase, EC 2.5.1.15
   2-Amino-7,8-dihydro-4-hydroxy-6-(diphosphooxymethyl)pteridine + 4-Aminobenzoate => Diphosphate + Dihydropteroate  (cytoplasm)
   Genes: COBRAProtein593 [BMD_0823]

917. chorismate hydroxymutase, EC 5.4.4.2
   Chorismate <=> Isochorismate  (cytoplasm)
   Genes: COBRAProtein643 [BMD_4878]

918. histidinol-phosphatase (PHP family), EC 3.1.3.15
   H2O + L-Histidinolphosphate => Orthophosphate + L-Histidinol  (cytoplasm)
   Genes: COBRAProtein173 [BMD_4792] or COBRAProtein172 [BMD_3370] or COBRAProtein171 [BMD_1105]

919. histidinol dehydrogenase (hisD), EC 1.1.1.23
   2 NAD+ + H2O + L-Histidinol => 2 NADH + 3 H+ + L-Histidine  (cytoplasm)
   Genes: COBRAProtein174 [BMD_5057]

920. leucine dehydrogenase, EC 1.4.1.9
   Ammonia + NADH + H+ + 3-Methyl-2-oxobutanoicacid => NAD+ + H2O + L-Valine  (cytoplasm)
   Genes: COBRAProtein106 [BMD_4428]

921. ketol-acid reductoisomerase, EC 1.1.1.86
   H+ + NADPH + (S)-2-Acetolactate <=> NADP+ + (R)-2,3-Dihydroxy-3-methylbutanoate  (cytoplasm)
   Genes: COBRAProtein103 [BMD_4684]

922. dihydroxy-acid dehydratase II, EC 4.2.1.9
   (R)-2,3-Dihydroxy-3-methylbutanoate => H2O + 3-Methyl-2-oxobutanoicacid  (cytoplasm)
   Genes: COBRAProtein104 [BMD_2497]

923. L-serine hydro-lyase, EC 4.3.1.17
   L-Serine => H2O + 2-Aminoacrylate  (cytoplasm)
   Genes: COBRAProtein50 [BMD_4214] and COBRAProtein49 [BMD_4213]

924. succinate-semialdehyde dehydrogenase (NADP) (gabD), EC 1.2.1.16
   H2O + Succinatesemialdehyde + NADP+ => 2 H+ + Succinate + NADPH  (cytoplasm)
   Genes: COBRAProtein18 [BMD_4061] or COBRAProtein17 [BMD_1435]

925. diaminopimelate epimerase, EC 5.1.1.7
   LL-2,6-Diaminoheptanedioate <=> meso-2,6-Diaminoheptanedioate  (cytoplasm)
   Genes: COBRAProtein125 [BMD_4955]

926. diaminopimelate decarboxylase, EC 4.1.1.20
   H+ + meso-2,6-Diaminoheptanedioate => CO2 + L-Lysine  (cytoplasm)
   Genes: COBRAProtein127 [BMD_4369] or COBRAProtein126 [BMD_2308]

927. carbamoyl-phosphate synthase (carA:carB), EC 6.3.5.5
   Ammonia + 2 ATP + HCO3- => 2 H+ + 2 ADP + Orthophosphate + Carbamoylphosphate  (cytoplasm)
   Genes: (COBRAProtein30 [BMD_0683] and COBRAProtein29 [BMD_0682]) or (COBRAProtein32 [BMD_4241] and COBRAProtein31 [BMD_4240])
   Evidence: PMID 28736, 99144, 6806243

928. 3-aminopropanal:NAD+ oxidoreductase, EC 1.2.1.3
   NAD+ + H2O + 3-Aminopropanal => NADH + H+ + beta-Alanine  (cytoplasm)
   Genes: COBRAProtein85 [BMD_3376] or COBRAProtein84 [BMD_2096] or COBRAProtein83 [BMD_1546]

929. S-adenosylhomocysteine/5'-methylthioadenosine nucleosidase (mtnN), EC 3.2.2.9
   H2O + 5-Methylthioadenosine => Adenine + 5-Methylthio-D-ribose  (cytoplasm)
   Genes: COBRAProtein78 [BMD_4582] or COBRAProtein77 [BMD_1621]

930. 3-isopropylmalate/(R)-2-methylmalate dehydratase, EC 4.2.1.35
   (R)-2-Methylmalate => H2O + 2-Methylmaleate  (cytoplasm)
   Genes: COBRAProtein95 [BMD_4681] and COBRAProtein94 [BMD_4680]

931. 3-isopropylmalate/(R)-2-methylmalate dehydratase, EC 4.2.1.35
   H2O + 2-Methylmaleate => D-erythro-3-Methylmalate  (cytoplasm)
   Genes: COBRAProtein95 [BMD_4681] and COBRAProtein94 [BMD_4680]

932. 3-isopropylmalate dehydrogenase, EC 1.1.1.85
   NAD+ + D-erythro-3-Methylmalate => NADH + CO2 + 2-Oxobutanoate  (cytoplasm)
   Genes: COBRAProtein97 [BMD_4682] or COBRAProtein96 [BMD_1601]

933. 1-pyrroline-5-carboxylate dehydrogenase (putA), EC 1.5.1.12
   NAD+ + 2 H2O + L-1-Pyrroline-3-hydroxy-5-carboxylate => NADH + H+ + L-erythro-4-Hydroxyglutamate  (cytoplasm)
   Genes: COBRAProtein146 [BMD_3813] or COBRAProtein145 [BMD_0662]

934. aldehyde dehydrogenase (NAD+), EC 1.2.1.3
   NAD+ + H2O + 4-Aminobutanal <=> NADH + 2 H+ + 4-Aminobutanoate  (cytoplasm)
   Genes: COBRAProtein85 [BMD_3376] or COBRAProtein84 [BMD_2096] or COBRAProtein83 [BMD_1546]

935. pyrroline-5-carboxylate reductase (proC) / NADP, EC 1.5.1.2
   2 H+ + NADPH + L-1-Pyrroline-3-hydroxy-5-carboxylate <=> NADP+ + trans-4-Hydroxy-L-proline  (cytoplasm)
   Genes: COBRAProtein156 [BMD_4400] or COBRAProtein155 [BMD_2243] or COBRAProtein154 [BMD_1968]

936. pyrroline-5-carboxylate reductase (proC), EC 1.5.1.2
   NADH + 2 H+ + L-1-Pyrroline-3-hydroxy-5-carboxylate <=> NAD+ + trans-4-Hydroxy-L-proline  (cytoplasm)
   Genes: COBRAProtein156 [BMD_4400] or COBRAProtein155 [BMD_2243] or COBRAProtein154 [BMD_1968]

937. 1-pyrroline-5-carboxylate dehydrogenase/proline dehydrogenase, EC 1.2.1.88
   NAD+ + H2O + L-4-Hydroxyglutamatesemialdehyde => NADH + 2 H+ + L-erythro-4-Hydroxyglutamate  (cytoplasm)
   Genes: COBRAProtein146 [BMD_3813] or COBRAProtein145 [BMD_0662]

938. aldehyde dehydrogenase (NAD+), EC 1.2.1.3
   H2O + NADP+ + 4-Aminobutanal => 2 H+ + 4-Aminobutanoate + NADPH  (cytoplasm)
   Genes: COBRAProtein85 [BMD_3376] or COBRAProtein84 [BMD_2096] or COBRAProtein83 [BMD_1546]

939. phosphoribosyl-ATP pyrophosphohydrolase / phosphoribosyl-AMP cyclohydrolase (hisIE), EC 3.6.1.31
   H2O + Phosphoribosyl-ATP => H+ + Diphosphate + Phosphoribosyl-AMP  (cytoplasm)
   Genes: COBRAProtein165 [BMD_5052]

940. phosphoribosyl-ATP pyrophosphohydrolase / phosphoribosyl-AMP cyclohydrolase (hisIE), EC 3.5.4.19
   H2O + Phosphoribosyl-AMP => 5-(5-Phospho-D-ribosylaminoformimino)-1-(5-phosphoribosyl)-imidazole-4-carboxamide  (cytoplasm)
   Genes: COBRAProtein165 [BMD_5052]

941. phosphoribosylformimino-5-aminoimidazole carboxamide ribotide isomerase, EC 5.3.1.16
   5-(5-Phospho-D-ribosylaminoformimino)-1-(5-phosphoribosyl)-imidazole-4-carboxamide => N-(5-Phospho-D-1-ribulosylformimino)-5-amino-1-(5-phospho-D-ribosyl)-4-imidazolecarboxamide  (cytoplasm)
   Genes: COBRAProtein166 [BMD_5054]

942. shikimate kinase, EC 2.7.1.71
   ATP + Shikimate => H+ + ADP + Shikimate3-phosphate  (cytoplasm)
   Genes: COBRAProtein188 [BMD_0952]

943. L-arogenate hydro-lyase (decarboxylating; L-phenylalanine-forming), EC 4.2.1.51
   H+ + L-Arogenate => H2O + CO2 + L-Phenylalanine  (cytoplasm)
   Genes: COBRAProtein201 [BMD_4641]

944. sulfate adenylyltransferase, EC 2.7.7.4
   2 H+ + ATP + selenate => Diphosphate + adenosinephosphoselenate  (cytoplasm)
   Genes: COBRAProtein225 [BMD_4916]

945. thioredoxin reductase (NADPH), EC 1.8.1.9
   4 H+ + 3 NADPH + selenite => 3 H2O + 3 NADP+ + selane  (cytoplasm)
   Genes: COBRAProtein228 [BMD_5050] or COBRAProtein227 [BMD_4339] or COBRAProtein226 [BMD_1090]

946. gamma-glutamyltranspeptidase, EC 2.3.2.2
   H2O + Glutathione => L-Glutamate + Cys-Gly  (cytoplasm)
   Genes: COBRAProtein236 [BMD_3892] or COBRAProtein235 [BMD_3318] or COBRAProtein234 [BMD_3034] or COBRAProtein233 [BMD_1534] or COBRAProtein232 [BMD_1095] or COBRAProtein231 [BMD_1008]

947. L-cysteinylglycine dipeptidase, EC 3.4.11.1, 3.4.13.0
   H2O + Cys-Gly => Glycine + L-Cysteine  (cytoplasm)
   Genes: COBRAProtein219 [BMD_4947] or COBRAProtein238 [BMD_2298]

948. alpha-D-Glucose 6-phosphate ketol-isomerase, EC 5.3.1.9
   beta-D-Glucose6-phosphate => D-Glucose6-phosphate  (cytoplasm)
   Genes: COBRAProtein242 [BMD_4923]

949. glucose-6-phosphate 1-dehydrogenase (zwf), EC 1.1.1.49, 1.1.1.336
   NADP+ + beta-D-Glucose6-phosphate => H+ + NADPH + D-Glucono-1,5-lactone6-phosphate  (cytoplasm)
   Genes: COBRAProtein287 [BMD_5196] or COBRAProtein286 [BMD_3268] or COBRAProtein285 [BMD_1913]

950. ribokinase, EC 2.7.1.15
   ATP + Deoxyribose <=> H+ + ADP + 2-Deoxy-D-ribose5-phosphate  (cytoplasm)
   Genes: COBRAProtein304 [BMD_0922]

951. ATP:D-ribose 5-phosphotransferase, EC 2.7.1.15
   ATP + D-Ribose => H+ + ADP + D-Ribose5-phosphate  (cytoplasm)
   Genes: COBRAProtein304 [BMD_0922]
   Evidence: PMID 13449048, 13664899, 13713924

952. ribose-phosphate pyrophosphokinase, EC 2.7.6.1
   ATP + D-Ribose5-phosphate => H+ + AMP + 5-Phospho-alpha-D-ribose1-diphosphate  (cytoplasm)
   Genes: COBRAProtein303 [BMD_0068]

953. glucuronate isomerase (uxaC), EC 5.3.1.12
   D-Galacturonate <=> D-Tagaturonate  (cytoplasm)
   Genes: COBRAProtein313 [BMD_3425]

954. glucuronate isomerase (uxaC), EC 5.3.1.12
   D-Glucuronate <=> D-Fructuronate  (cytoplasm)
   Genes: COBRAProtein313 [BMD_3425]

955. alpha-galactosidase, EC 3.2.1.22
   H2O + Manninotriose => Melibiose + D-Galactose  (cytoplasm)
   Genes: COBRAProtein333 [BMD_2737] or COBRAProtein332 [BMD_0459]

956. alpha-galactosidase, EC 3.2.1.22
   H2O + Melibiose => D-Glucose + D-Galactose  (cytoplasm)
   Genes: COBRAProtein333 [BMD_2737] or COBRAProtein332 [BMD_0459]
   Evidence: PMID 1569031, 8602140, 8801434, 16964623

957. meso-tartaric acid:NAD+ oxidoreductase, EC 1.1.1.93
   NAD+ + meso-Tartaricacid <=> NADH + H+ + Oxaloglycolate  (cytoplasm)
   Genes: COBRAProtein210 [BMD_1915]

958. meso-tartaric acid:NAD+ oxidoreductase, EC 1.1.1.93
   NAD+ + L-tartarate <=> NADH + H+ + Oxaloglycolate  (cytoplasm)
   Genes: COBRAProtein210 [BMD_1915]

959. (R,R)-butanediol dehydrogenase, EC 1.1.1.4
   NAD+ + (R,R)-2,3-Butanediol <=> NADH + H+ + (R)-Acetoin  (cytoplasm)
   Genes: COBRAProtein392 [BMD_1877]

960. acetoin dehydrogenase complex, EC 2.3.1.190
   NAD+ + CoA + (R)-Acetoin => NADH + H+ + Acetaldehyde + Acetyl-CoA  (cytoplasm)
   Genes: COBRAProtein416 [BMD_4801] and COBRAProtein415 [BMD_4800] and COBRAProtein414 [BMD_4799]

961. myo-inositol-phosphate phosphohydrolase, EC 3.1.3.25
   H2O + myo-Inositolphosphate => Orthophosphate + myo-Inositol  (cytoplasm)
   Genes: COBRAProtein393 [BMD_1338]

962. 6-phosphofructokinase (pfk)/1-phosphofructokinase (fruK), EC 2.7.1.11
   ATP + D-Tagatose6-phosphate => H+ + ADP + D-Tagatose1,6-bisphosphate  (cytoplasm)
   Genes: COBRAProtein243 [BMD_3977]

963. aldehyde dehydrogenase (NAD+), EC 1.2.1.3
   NAD+ + 2 H2O + D-Glucuronolactone => NADH + 3 H+ + D-glucarate  (cytoplasm)
   Genes: COBRAProtein85 [BMD_3376] or COBRAProtein84 [BMD_2096] or COBRAProtein83 [BMD_1546]
   Evidence: PMID 12827525, 11400055

964. retinol dehydrogenase 8, EC 1.1.1.0
   NADH + H+ + Butanal <=> NAD+ + 1-Butanol  (cytoplasm)
   Genes: COBRAProtein419 [BMD_2841] or COBRAProtein418 [BMD_2345]

965. esterase / lipase, EC 3.1.1.0
   H+ + L-Galactonate => H2O + L-Galactono-1,4-lactone  (cytoplasm)
   Genes: COBRAProtein422 [BMD_4843] or COBRAProtein421 [BMD_3024]

966. inorganic pyrophosphatase, EC 3.6.1.1
   H2O + Diphosphate => H+ + 2 Orthophosphate  (cytoplasm)
   Genes: COBRAProtein444 [BMD_2499]

967. carbonic anhydrase (cynT), EC 4.2.1.1
   H+ + HCO3- <=> H2O + CO2  (cytoplasm)
   Genes: COBRAProtein452 [BMD_4860] or COBRAProtein451 [BMD_2585]

968. sulfate adenylyltransferase, EC 2.7.7.4
   H+ + ATP + Sulfate => Diphosphate + Adenylylsulfate  (cytoplasm)
   Genes: COBRAProtein225 [BMD_4916]

969. acyl-carrier protein synthase, EC 2.7.8.7
   CoA + apoprotein => H+ + Adenosine3,5-bisphosphate + Acyl-carrierprotein  (cytoplasm)
   Genes: COBRAProtein517 [BMD_0218]

970. adenosine 3',5'-bisphosphate 3'-phosphohydrolase, EC 3.1.3.7
   H2O + Adenosine3,5-bisphosphate => AMP + Orthophosphate  (cytoplasm)
   Genes: COBRAProtein720 [BMD_4768]

971. GTP cyclohydrolase II, EC 3.5.4.25
   3 H2O + GTP => 2 H+ + Diphosphate + Formate + 2,5-Diamino-6-(5-phospho-D-ribosylamino)pyrimidin-4(3H)-one  (cytoplasm)
   Genes: COBRAProtein531 [BMD_1918] or COBRAProtein530 [BMD_1278]

972. diaminohydroxyphosphoribosylaminopyrimidine deaminase, EC 3.5.4.26
   H2O + H+ + 2,5-Diamino-6-(5-phospho-D-ribosylamino)pyrimidin-4(3H)-one => Ammonia + 5-Amino-6-(5-phosphoribosylamino)uracil  (cytoplasm)
   Genes: COBRAProtein532 [BMD_1919]

Subsystem: Cell wall and Capsule